De Novo Triacylglycerol Biosynthesis TG(18:3(6Z,9Z,12Z)/20:0/22:6(4Z,7Z,10Z,13Z,16Z,19Z)) (SMP0090955, PW091975)

Organism: Rattus norvegicus
Category: Metabolic

Description:
A triglyceride (TG, triacylglycerol, TAG, or triacylglyceride) is an ester derived from glycerol and three fatty acids. Triglycerides are the main constituents of body fat in humans and other animals, as well as vegetable fat. They are also present in the blood to enable the bidirectional transference of adipose fat and blood glucose from the liver, and are a major component of human skin oils (Wikipedia). De novo biosynthesis of triglycerides is also known as the phosphatidic acid pathway, and it is mainly associated with the liver and adipose tissue. All membrane-localized enzymes are coloured dark green in the image. First, dihydroxyacetone phosphate (or glycerone phosphate) from glycolysis is used by the cytosolic enzyme glycerol-3-phosphate dehydrogenase [NAD(+)] to synthesize sn-glycerol 3-phosphate. Second, the mitochondrial outer membrane enzyme glycerol-3-phosphate acyltransferase esterifies an acyl-group to the sn-1 position of sn-glycerol 3-phosphate to form 1-acyl-sn-glycerol 3-phosphate (lysophosphatidic acid or LPA). The next three steps are localized to the endoplasmic reticulum membrane. The enzyme 1-acyl-sn-glycerol-3-phosphate acyltransferase converts LPA into phosphatidic acid (1,2-diacyl-sn-glycerol 3-phosphate) by esterifying an acyl-group to the sn-2 position of the glycerol backbone. Next, magnesium-dependent phosphatidate phosphatase catalyzes the conversion of phosphatidic acid into diacylglycerol. Last, the enzyme diacylglycerol O-acyltransferase synthesizes triacylglycerol from diacylglycerol and a fatty acyl-CoA.

Proteins:
Glycerol-3-phosphate dehydrogenase [NAD(+)] (Gpd1l, D3ZAP9); Glycerol-3-phosphate acyltransferase 2, mitochondrial (Gpat2, D3ZI76); 1-acylglycerol-3-phosphate O-acyltransferase 1; Lipin 2; Diacylglycerol O-acyltransferase 1 (Dgat1, Q9ERM3)

Metabolites:
Coenzyme A; DG(18:3(6Z,9Z,12Z)/20:0/0:0); Dihydroxyacetone phosphate; Docosahexaenoyl-CoA; Eicosanoyl-CoA; Glycerol 3-phosphate; Hydrogen Ion; LPA(18:3(6Z,9Z,12Z)/0:0); NAD; NADH; PA(18:3(6Z,9Z,12Z)/20:0); Phosphate; TG(18:3(6Z,9Z,12Z)/20:0/22:6(4Z,7Z,10Z,13Z,16Z,19Z)); Water; gamma-Linolenoyl-CoA

Steps:
1. NADH + Dihydroxyacetone phosphate + Hydrogen Ion => NAD + Glycerol 3-phosphate; catalysed by Glycerol-3-phosphate dehydrogenase [NAD(+)], cytoplasmic (Gpd1l)
2. gamma-Linolenoyl-CoA + Glycerol 3-phosphate => Coenzyme A + LPA(18:3(6Z,9Z,12Z)/0:0); catalysed by Glycerol-3-phosphate acyltransferase 2, mitochondrial (Gpat2)
3. Transport: LPA(18:3(6Z,9Z,12Z)/0:0) [Mitochondrial Outer Membrane] => LPA(18:3(6Z,9Z,12Z)/0:0) [Endoplasmic Reticulum Membrane]
4. Eicosanoyl-CoA + LPA(18:3(6Z,9Z,12Z)/0:0) => Coenzyme A + PA(18:3(6Z,9Z,12Z)/20:0); catalysed by 1-acylglycerol-3-phosphate O-acyltransferase 1
5. Water + PA(18:3(6Z,9Z,12Z)/20:0) => DG(18:3(6Z,9Z,12Z)/20:0/0:0) + Phosphate; catalysed by Lipin 2
6. DG(18:3(6Z,9Z,12Z)/20:0/0:0) + Docosahexaenoyl-CoA => Coenzyme A + TG(18:3(6Z,9Z,12Z)/20:0/22:6(4Z,7Z,10Z,13Z,16Z,19Z)); catalysed by Diacylglycerol O-acyltransferase (Dgat1)

Linked pathways:
Glycolysis via Dihydroxyacetone phosphate